A KEGG organism pathway
Organism: Clostridium saccharoperbutylacetonicum (Prokaryotes > Bacteria > Clostridia > Clostridium)
Projected from a reference pathway through KEGG orthologs, so not all of it need apply to this organism.

[Reaction sequence 1]
(1) Pyruvate => (S)-2-Acetolactate. (S)-2-Acetolactate + CO2 <=> 2 Pyruvate (R00226, EC 2.2.1.6). Catalysed by acetolactate synthase I/II/III large subunit: ilvB1 (Cspa_c02800), alsS1 (Cspa_c16170), ilvB2 (Cspa_c32040), alsS2 (Cspa_c37470), ilvG (Cspa_c54110); acetolactate synthase I/III small subunit: ilvH (Cspa_c02740), Cspa_c32030.
(2) (S)-2-Acetolactate <=> 3-Hydroxy-3-methyl-2-oxobutanoic acid (R05071, EC 1.1.1.86). Catalysed by ketol-acid reductoisomerase: ilvC (Cspa_c02810).
(3) 3-Hydroxy-3-methyl-2-oxobutanoic acid => (R)-2,3-Dihydroxy-3-methylbutanoate. (R)-2,3-Dihydroxy-3-methylbutanoate + NADP+ <=> 3-Hydroxy-3-methyl-2-oxobutanoic acid + NADPH + H+ (R04440, EC 1.1.1.86). Catalysed by ketol-acid reductoisomerase: ilvC.
  Alternative to steps 2-3: (S)-2-Acetolactate => (R)-2,3-Dihydroxy-3-methylbutanoate. (R)-2,3-Dihydroxy-3-methylbutanoate + NADP+ <=> (S)-2-Acetolactate + NADPH + H+ (R04439, EC 1.1.1.86). Catalysed by ketol-acid reductoisomerase: ilvC.
(4) (R)-2,3-Dihydroxy-3-methylbutanoate => 3-Methyl-2-oxobutanoic acid. (R)-2,3-Dihydroxy-3-methylbutanoate <=> 3-Methyl-2-oxobutanoic acid + H2O (R04441, EC 4.2.1.9). Catalysed by dihydroxy-acid dehydratase: ilvD1 (Cspa_c02790), ilvD2 (Cspa_c22390), ilvD3 (Cspa_c43630).
(5) 3-Methyl-2-oxobutanoic acid <=> L-Valine. L-Valine + 2-Oxoglutarate <=> 3-Methyl-2-oxobutanoic acid + L-Glutamate (R01214, EC 2.6.1.42). Catalysed by branched-chain amino acid aminotransferase: ilvE (Cspa_c11300), Cspa_c45950.
(6) New starting compound: 2-Oxobutanoate => (S)-2-Aceto-2-hydroxybutanoate. Pyruvate + 2-Oxobutanoate <=> (S)-2-Aceto-2-hydroxybutanoate + CO2 (R08648, EC 2.2.1.6). Catalysed by acetolactate synthase I/II/III large subunit: ilvB1, alsS1, ilvB2, alsS2, ilvG; acetolactate synthase I/III small subunit: ilvH, Cspa_c32030.
(7) (S)-2-Aceto-2-hydroxybutanoate <=> (R)-3-Hydroxy-3-methyl-2-oxopentanoate (R05069, EC 1.1.1.86). Catalysed by ketol-acid reductoisomerase: ilvC.
(8) (R)-3-Hydroxy-3-methyl-2-oxopentanoate => (R)-2,3-Dihydroxy-3-methylpentanoate. (R)-2,3-Dihydroxy-3-methylpentanoate + NADP+ <=> (R)-3-Hydroxy-3-methyl-2-oxopentanoate + NADPH + H+ (R05068, EC 1.1.1.86). Catalysed by ketol-acid reductoisomerase: ilvC.
(9) (R)-2,3-Dihydroxy-3-methylpentanoate => (S)-3-Methyl-2-oxopentanoic acid. (R)-2,3-Dihydroxy-3-methylpentanoate <=> (S)-3-Methyl-2-oxopentanoic acid + H2O (R05070, EC 4.2.1.9). Catalysed by dihydroxy-acid dehydratase: ilvD1, ilvD2, ilvD3.
(10) (S)-3-Methyl-2-oxopentanoic acid <=> L-Isoleucine. L-Isoleucine + 2-Oxoglutarate <=> (S)-3-Methyl-2-oxopentanoic acid + L-Glutamate (R02199, EC 2.6.1.42). Catalysed by branched-chain amino acid aminotransferase: ilvE, Cspa_c45950.

[Reaction sequence 2]
(1) L-Glutamate => N-Acetyl-L-glutamate. Acetyl-CoA + L-Glutamate <=> CoA + N-Acetyl-L-glutamate (R00259, EC 2.3.1.1). Catalysed by glutamate N-acetyltransferase / amino-acid N-acetyltransferase: argJ (Cspa_c07980); N-acetylglutamate synthase: Cspa_c37860.
(2) N-Acetyl-L-glutamate => N-Acetyl-L-glutamate 5-phosphate. ATP + N-Acetyl-L-glutamate <=> ADP + N-Acetyl-L-glutamate 5-phosphate (R02649, EC 2.7.2.8). Catalysed by acetylglutamate kinase: argB (Cspa_c07970).
(3) N-Acetyl-L-glutamate 5-phosphate => N-Acetyl-L-glutamate 5-semialdehyde. N-Acetyl-L-glutamate 5-semialdehyde + Orthophosphate + NADP+ <=> N-Acetyl-L-glutamate 5-phosphate + NADPH + H+ (R03443, EC 1.2.1.38). Catalysed by N-acetyl-gamma-glutamyl-phosphate reductase: argC (Cspa_c07990).
(4) N-Acetyl-L-glutamate 5-semialdehyde => N-Acetylornithine. N-Acetylornithine + 2-Oxoglutarate <=> N-Acetyl-L-glutamate 5-semialdehyde + L-Glutamate (R02283, EC 2.6.1.11). Catalysed by acetylornithine/N-succinyldiaminopimelate aminotransferase: argD (Cspa_c07960).
(5) N-Acetylornithine => L-Ornithine. N-Acetylornithine + L-Glutamate <=> L-Ornithine + N-Acetyl-L-glutamate (R02282, EC 2.3.1.35). Catalysed by glutamate N-acetyltransferase / amino-acid N-acetyltransferase: argJ.

[Reaction sequence 3]
(1) 3-Methyl-2-oxobutanoic acid + Acetyl-CoA => alpha-Isopropylmalate. alpha-Isopropylmalate + CoA <=> Acetyl-CoA + 3-Methyl-2-oxobutanoic acid + H2O (R01213, EC 2.3.3.13). Catalysed by 2-isopropylmalate synthase: leuA2 (Cspa_c02750), leuA3 (Cspa_c33760).
(2) alpha-Isopropylmalate => (2R,3S)-3-Isopropylmalate. alpha-Isopropylmalate <=> 2-Isopropylmaleate + H2O (R03968, EC 4.2.1.33). Catalysed by 3-isopropylmalate/(R)-2-methylmalate dehydratase large subunit: leuC2 (Cspa_c02760); 3-isopropylmalate/(R)-2-methylmalate dehydratase small subunit: leuD (Cspa_c02770). Then: (2R,3S)-3-Isopropylmalate <=> 2-Isopropylmaleate + H2O (R04001, EC 4.2.1.33). Catalysed by 3-isopropylmalate/(R)-2-methylmalate dehydratase large subunit: leuC2; 3-isopropylmalate/(R)-2-methylmalate dehydratase small subunit: leuD.
(3) (2R,3S)-3-Isopropylmalate => 4-Methyl-2-oxopentanoate. (2R,3S)-3-Isopropylmalate + NAD+ <=> (2S)-2-Isopropyl-3-oxosuccinate + NADH + H+ (R04426, EC 1.1.1.85). Catalysed by 3-isopropylmalate dehydrogenase: leuB (Cspa_c02780). Then: 4-Methyl-2-oxopentanoate + CO2 <=> (2S)-2-Isopropyl-3-oxosuccinate (R01652). Non-enzymatic.

[Reaction sequence 4 (genes listed for only part of it)]
(1) Oxaloacetate + Acetyl-CoA => Citrate. Reaction R00351. No gene is listed for this step.
(2) Citrate => Isocitrate. Citrate <=> cis-Aconitate + H2O (R01325, EC 4.2.1.3). Catalysed by aconitate hydratase A / 2-methylisocitrate dehydratase: leuC1 (Cspa_c00810). Then: Isocitrate <=> cis-Aconitate + H2O (R01900, EC 4.2.1.3). Catalysed by aconitate hydratase A / 2-methylisocitrate dehydratase: leuC1. Alternatively: Citrate <=> Isocitrate (R01324, EC 4.2.1.3). Catalysed by aconitate hydratase A / 2-methylisocitrate dehydratase: leuC1.
(3) Isocitrate => 2-Oxoglutarate. Isocitrate + NADP+ <=> Oxalosuccinate + NADPH + H+ (R01899, EC 1.1.1.42). Catalysed by isocitrate dehydrogenase: icd (Cspa_c44110). Then: Oxalosuccinate <=> 2-Oxoglutarate + CO2 (R00268, EC 1.1.1.42). Catalysed by isocitrate dehydrogenase: icd. Alternatively: Isocitrate + NADP+ <=> 2-Oxoglutarate + CO2 + NADPH + H+ (R00267, EC 1.1.1.42). Catalysed by isocitrate dehydrogenase: icd.

[Reaction sequence 5 (genes listed for only part of it)]
(1) Pyruvate => (R)-2-Methylmalate. Reaction R07399. No gene is listed for this step.
(2) (R)-2-Methylmalate => 2-Methylmaleate. (R)-2-Methylmalate <=> 2-Methylmaleate + H2O (R03896, EC 4.2.1.35). Catalysed by 3-isopropylmalate/(R)-2-methylmalate dehydratase large subunit: leuC2; 3-isopropylmalate/(R)-2-methylmalate dehydratase small subunit: leuD.
(3) 2-Methylmaleate => D-erythro-3-Methylmalate. 2-Methylmaleate + H2O <=> D-erythro-3-Methylmalate (R03898, EC 4.2.1.35). Catalysed by 3-isopropylmalate/(R)-2-methylmalate dehydratase large subunit: leuC2; 3-isopropylmalate/(R)-2-methylmalate dehydratase small subunit: leuD.
(4) D-erythro-3-Methylmalate => 2-Oxobutanoate. 2-Oxobutanoate + CO2 + NADH + H+ <=> D-erythro-3-Methylmalate + NAD+ (R00994, EC 1.1.1.85). Catalysed by 3-isopropylmalate dehydrogenase: leuB.

[Further reactions]
  L-Aspartate => 4-Phospho-L-aspartate. ATP + L-Aspartate <=> ADP + 4-Phospho-L-aspartate (R00480, EC 2.7.2.4). Catalysed by aspartate kinase: dapG (Cspa_c13490), Cspa_c44340.
  4-Phospho-L-aspartate => L-Aspartate 4-semialdehyde. L-Aspartate 4-semialdehyde + Orthophosphate + NADP+ <=> 4-Phospho-L-aspartate + NADPH + H+ (R02291, EC 1.2.1.11). Catalysed by aspartate-semialdehyde dehydrogenase: asd1 (Cspa_c33910), asd2 (Cspa_c51860).
  Links 2-Oxoglutarate + L-Phenylalanine and L-Glutamate + Phenylpyruvate. L-Phenylalanine + 2-Oxoglutarate <=> Phenylpyruvate + L-Glutamate (R00694, EC 2.6.1.1). Catalysed by aspartate aminotransferase: aspB (Cspa_c45970); aspartate aminotransferase: Cspa_c35220.
  Links 2-Oxoglutarate + L-Tyrosine and L-Glutamate + 3-(4-Hydroxyphenyl)pyruvate. L-Tyrosine + 2-Oxoglutarate <=> 3-(4-Hydroxyphenyl)pyruvate + L-Glutamate (R00734, EC 2.6.1.1). Catalysed by aspartate aminotransferase: aspB; aspartate aminotransferase: Cspa_c35220.
  2-Oxoglutarate => Succinyl-CoA. 2 Reduced ferredoxin + Succinyl-CoA + CO2 + 2 H+ <=> 2 Oxidized ferredoxin + 2-Oxoglutarate + CoA (R01197, EC 1.2.7.11, 1.2.7.3). Catalysed by 2-oxoglutarate/2-oxoacid ferredoxin oxidoreductase subunit alpha: korA (Cspa_c35070); 2-oxoglutarate/2-oxoacid ferredoxin oxidoreductase subunit beta: korB (Cspa_c35080).
  Pyruvate => Acetyl-CoA. 2 Reduced ferredoxin + Acetyl-CoA + CO2 + 2 H+ <=> 2 Oxidized ferredoxin + Pyruvate + CoA (R01196, EC 1.2.7.1, 1.2.7.11). Catalysed by 2-oxoglutarate/2-oxoacid ferredoxin oxidoreductase subunit alpha: korA; 2-oxoglutarate/2-oxoacid ferredoxin oxidoreductase subunit beta: korB; pyruvate-ferredoxin/flavodoxin oxidoreductase: nifJ1 (Cspa_c33280), nifJ2 (Cspa_c45990).
  Pyruvate => Acetyl-CoA. Pyruvate + CoA + Oxidized flavodoxin <=> Acetyl-CoA + CO2 + Reduced flavodoxin (R10866, EC 1.2.8.1). Catalysed by pyruvate-ferredoxin/flavodoxin oxidoreductase: nifJ1, nifJ2.
  2-Oxobutanoate <=> (S)-2-Aminobutanoate. (S)-2-Aminobutanoate + 2-Oxoglutarate <=> 2-Oxobutanoate + L-Glutamate (R10991, EC 2.6.1.42). Catalysed by branched-chain amino acid aminotransferase: ilvE, Cspa_c45950.
  Oxaloacetate <=> L-Aspartate. L-Aspartate + 2-Oxoglutarate <=> Oxaloacetate + L-Glutamate (R00355, EC 2.6.1.1). Catalysed by aspartate aminotransferase: aspB; aspartate aminotransferase: Cspa_c35220.
  alpha-Isopropylmalate => (2R,3S)-3-Isopropylmalate. (2R,3S)-3-Isopropylmalate <=> alpha-Isopropylmalate (R10170, EC 4.2.1.33). Catalysed by 3-isopropylmalate/(R)-2-methylmalate dehydratase large subunit: leuC2; 3-isopropylmalate/(R)-2-methylmalate dehydratase small subunit: leuD.
  (2R,3S)-3-Isopropylmalate => 4-Methyl-2-oxopentanoate. (2R,3S)-3-Isopropylmalate + NAD+ <=> 4-Methyl-2-oxopentanoate + CO2 + NADH + H+ (R10052, EC 1.1.1.85). Catalysed by 3-isopropylmalate dehydrogenase: leuB.
  4-Methyl-2-oxopentanoate <=> L-Leucine. L-Leucine + 2-Oxoglutarate <=> 4-Methyl-2-oxopentanoate + L-Glutamate (R01090, EC 2.6.1.42). Catalysed by branched-chain amino acid aminotransferase: ilvE, Cspa_c45950.
  2-(2'-Methylthio)ethylmalic acid <=> 3-(2'-Methylthio)ethylmalic acid (R08620, EC 4.2.1.170). Catalysed by 3-isopropylmalate/(R)-2-methylmalate dehydratase large subunit: leuC2.
  Links 2-Oxo-5-methylthiopentanoic acid and Homomethionine. 2-Oxo-5-methylthiopentanoic acid + L-Amino acid <=> Homomethionine + 2-Oxo acid (R08622, EC 2.6.1.-). Catalysed by branched-chain amino acid aminotransferase: ilvE, Cspa_c45950.
  2-(3'-Methylthio)propylmalic acid <=> 3-(3'-Methylthio)propylmalic acid (R08624, EC 4.2.1.170). Catalysed by 3-isopropylmalate/(R)-2-methylmalate dehydratase large subunit: leuC2.
  Links 2-Oxo-6-methylthiohexanoic acid and Dihomomethionine. 2-Oxo-6-methylthiohexanoic acid + L-Amino acid <=> Dihomomethionine + 2-Oxo acid (R08626, EC 2.6.1.-). Catalysed by branched-chain amino acid aminotransferase: ilvE, Cspa_c45950.
  2-(4'-Methylthio)butylmalic acid <=> 3-(4'-Methylthio)butylmalic acid (R08628, EC 4.2.1.170). Catalysed by 3-isopropylmalate/(R)-2-methylmalate dehydratase large subunit: leuC2.
  2-(5'-Methylthio)pentylmalic acid <=> 3-(5'-Methylthio)pentylmalic acid (R08634, EC 4.2.1.170). Catalysed by 3-isopropylmalate/(R)-2-methylmalate dehydratase large subunit: leuC2.
  2-(6'-Methylthio)hexylmalic acid <=> 3-(6'-Methylthio)hexylmalic acid (R08641, EC 4.2.1.170). Catalysed by 3-isopropylmalate/(R)-2-methylmalate dehydratase large subunit: leuC2.
  2-(7'-Methylthio)heptylmalic acid <=> 3-(7'-Methylthio)heptylmalic acid (R08645, EC 4.2.1.170). Catalysed by 3-isopropylmalate/(R)-2-methylmalate dehydratase large subunit: leuC2.

Name of this pathway: 2-Oxocarboxylic acid metabolism - Clostridium saccharoperbutylacetonicum
KEGG pathway csr01210
Class: Pathway map

[Modules complete in this genome]
  Valine/isoleucine biosynthesis, pyruvate => valine / 2-oxobutanoate => isoleucine (M00019)
  Ornithine biosynthesis, glutamate => ornithine (M00028)
  Leucine biosynthesis, 2-oxoisovalerate => 2-oxoisocaproate (M00432)
  Pyruvate oxidation, pyruvate => acetyl-CoA (M00307)
